Generated by homology with MetaCyc database (JunGeng/Microbiota-D3): chorismate biosynthesis from 3-dehydroquinate
Organism: Clostridium sp.
4 reactions and 4 genes.

- 3-dehydroquinate ⇌ 3-dehydroshikimate + H2O in the system. 3-dehydroquinate dehydratase (EC 4.2.1.10), encoded by WP_008401660.1.
- 3-dehydroshikimate + NADPH + H+ → NADP+ + shikimate in the system. shikimate 5-dehydrogenase;shikimate dehydrogenase (EC 1.1.1.25), encoded by WP_008403054.1.
- phosphoenolpyruvate + shikimate 3-phosphate ⇌ 5-enolpyruvoyl-shikimate 3-phosphate + phosphate in the system. 5-enolpyruvoylshikimate-3-phosphate synthase;3-phosphoshikimate 1-carboxyvinyltransferase (EC 2.5.1.19), encoded by WP_044945245.1.
- 5-enolpyruvoyl-shikimate 3-phosphate → chorismate + phosphate in the system. chorismate synthase (EC 4.2.3.5), encoded by WP_008400749.1.